One subsystem of 168.12 (emmamglass/Bacterial_Pathogens_GENRE_Database), a genome-scale metabolic model of Treponema pallidum subsp. pertenue: 9 reactions and 11 genes.
The model file names no subsystems; reactions are grouped by the subsystem or pathway that their identifiers have in BiGG, VMH, KEGG or MetaCyc, so a group may be only a fragment of its pathway.
Gene identifiers with a prefix, such as tpc:TPECDC2_0512, appear to be sequence matches in KEGG and can belong to other species.

1. 2-C-methyl-D-erythritol 2,4-cyclodiphosphate synthase, EC 4.6.1.12
   CMP + 2-C-methyl-D-erythritol2-4-cyclodiphosphate → 2-phospho-4--cytidine5-diphospho-2-C-methyl-D-erythritol  (cytosol)
   Genes: tpc:TPECDC2_0512

2. Cdp-Me Kinase, EC 2.7.1.148
   ATP + 4--cytidine5-diphospho-2-C-methyl-D-erythritol ⇌ ADP + H+ + 2-phospho-4--cytidine5-diphospho-2-C-methyl-D-erythritol  (cytosol)
   Genes: tpc:TPECDC2_0371

3. 1-Deoxy-D-xylulose-5-phosphate isomeroreductase, EC 1.1.1.267
   NADP + 2-C-methyl-D-erythritol4-phosphate ⇌ NADPH + H+ + 1-deoxy-D-xylulose5-phosphate  (cytosol)
   Genes: tpu:TPADAL_0601

4. (E)-4-hydroxy-3-methylbut-2-en-1-yl-diphosphate:oxidized ferredoxin, EC 1.17.7.1
   2 H+ + 2-C-methyl-D-erythritol2-4-cyclodiphosphate + 2 Reducedferredoxin ⇌ H2O + 1-Hydroxy-2-methyl-2-butenyl 4-diphosphate + 2 Oxidizedferredoxin  (cytosol)
   Genes: tpc:TPECDC2_0446 or azz:DEW08_08080

5. (E)-4-hydroxy-3-methylbut-2-en-1-yl diphosphate reductase, EC 1.17.1.2
   1-Hydroxy-2-methyl-2-butenyl 4-diphosphate + NADH + H+ → H2O + NAD + DMAPP  (cytosol)
   Genes: tpc:TPECDC2_0547 or sth:STH1670 or mtho:MOTHE_c13140

6. (E)-4-hydroxy-3-methylbut-2-en-1-yl diphosphate reductase, EC 1.17.1.2
   NADPH + H+ + 1-Hydroxy-2-methyl-2-butenyl 4-diphosphate → Isopentenyldiphosphate + H2O + NADP  (cytosol)
   Genes: tpc:TPECDC2_0547 or sth:STH1670 or mtho:MOTHE_c13140

7. Di-Trans,Poly-Cis-Decaprenyl-Diphosphate:Isopentenyl-Diphosphate, EC 2.5.1.31
   trans,trans,cis-Geranylgeranyl diphosphate + 7 Isopentenyldiphosphate → 7 PPi + 7 H+ + Bactoprenyl diphosphate  (cytosol)
   Genes: tpa:TP_0603

8. (2E,6E)-Farnesyl-Diphosphate:Isopentenyl-Diphosphate Farnesyltranstransferase (Adding 5 Isopentenyl Units), EC 2.5.1.90
   Farnesyldiphosphate + 5 Isopentenyldiphosphate → Farnesylfarnesylgeraniol + 5 PPi + 5 H+  (cytosol)
   Genes: tpu:TPADAL_0683

9. Heppp Synthase, EC 2.5.1.30
   4 Isopentenyldiphosphate + Farnesyldiphosphate → all-trans-Heptaprenyl diphosphate + 4 PPi + 4 H+  (cytosol)
   Genes: sfc:Spiaf_1983

Genes: tpc:TPECDC2_0547, sth:STH1670, mtho:MOTHE_c13140, tpc:TPECDC2_0512, tpu:TPADAL_0601, tpa:TP_0603, tpc:TPECDC2_0371, tpu:TPADAL_0683, tpc:TPECDC2_0446, azz:DEW08_08080, sfc:Spiaf_1983

Subsystem: Terpenoid backbone biosynthesis